Cardiolipin Biosynthesis CL(18:1(9Z)/22:5(4Z,7Z,10Z,13Z,16Z)/16:0/22:5(7Z,10Z,13Z,16Z,19Z)) (SMP0215937, PW217630)

Organism: Homo sapiens
Category: Metabolite Pathway / Metabolic

Summary
Cardiolipin (CL) is an important component of the inner mitochondrial membrane where it constitutes about 20% of the total lipid composition. It is essential for the optimal function of numerous enzymes that are involved in mitochondrial energy metabolism (Wikipedia). Cardiolipin biosynthesis occurs mainly in the mitochondria, but there also exists an alternative synthesis route for CDP-diacylglycerol that takes place in the endoplasmic reticulum. This second route may supplement this pathway. All membrane-localized enzymes are coloured dark green in the image. First, dihydroxyacetone phosphate (or glycerone phosphate) from glycolysis is used by the cytosolic enzyme glycerol-3-phosphate dehydrogenase [NAD(+)] to synthesize sn-glycerol 3-phosphate. Second, the mitochondrial outer membrane enzyme glycerol-3-phosphate acyltransferase esterifies an acyl-group to the sn-1 position of sn-glycerol 3-phosphate to form 1-acyl-sn-glycerol 3-phosphate (lysophosphatidic acid or LPA). Third, the enzyme 1-acyl-sn-glycerol-3-phosphate acyltransferase converts LPA into phosphatidic acid (PA or 1,2-diacyl-sn-glycerol 3-phosphate) by esterifying an acyl-group to the sn-2 position of the glycerol backbone. PA is then transferred to the inner mitochondrial membrane to continue cardiolipin synthesis. Fourth, magnesium-dependent phosphatidate cytidylyltransferase catalyzes the conversion of PA into CDP-diacylglycerol. Fifth, CDP-diacylglycerol--glycerol-3-phosphate 3-phosphatidyltransferase synthesizes phosphatidylglycerophosphate (PGP). Sixth, phosphatidylglycerophosphatase and protein-tyrosine phosphatase dephosphorylates PGP to form phosphatidylglycerol (PG). Last, cardiolipin synthase catalyzes the synthesis of cardiolipin by transferring a phosphatidyl group from a second CDP-diacylglycerol to PG. It requires a divalent metal cation cofactor.

Reactions among these elements
1. Dihydroxyacetone phosphate + NADH => Glycerol 3-phosphate + NAD; catalysed by Glycerol-3-phosphate dehydrogenase [NAD(+)], cytoplasmic (GPD1)
2. Oleoyl-CoA + Glycerol 3-phosphate => Coenzyme A + LysoPA(18:1(9Z)/0:0); catalysed by Glycerol-3-phosphate acyltransferase (GPAM), glycerol-3-phosphate acyltransferase
3. LysoPA(18:1(9Z)/0:0) + Osbondoyl-CoA => PA(18:1(9Z)/22:5(4Z,7Z,10Z,13Z,16Z)) + Coenzyme A; catalysed by 1-Acyl-sn-glycerol-3-phosphate acyltransferase epsilon (AGPAT5)
4. Cytidine triphosphate + PA(18:1(9Z)/22:5(4Z,7Z,10Z,13Z,16Z)) => Pyrophosphate + CDP-DG(18:1(9Z)/22:5(4Z,7Z,10Z,13Z,16Z)); catalysed by Phosphatidate cytidylyltransferase 2 (CDS2)
5. CDP-DG(18:1(9Z)/22:5(4Z,7Z,10Z,13Z,16Z)) + Glycerol 3-phosphate => PGP(18:1(9Z)/22:5(4Z,7Z,10Z,13Z,16Z)) + Cytidine monophosphate; catalysed by CDP-diacylglycerol--glycerol-3-phosphate 3-phosphatidyltransferase, mitochondrial (PGS1)

Proteins
Glycerol-3-phosphate dehydrogenase [NAD(+)], cytoplasmic (GPD1, P21695); 1-Acyl-sn-glycerol-3-phosphate acyltransferase epsilon (AGPAT5, Q9NUQ2); Phosphatidate cytidylyltransferase 2 (CDS2, O95674); CDP-diacylglycerol--glycerol-3-phosphate 3-phosphatidyltransferase, mitochondrial (PGS1, Q32NB8); Phosphatidylglycerophosphatase and protein-tyrosine phosphatase 1 (PTPMT1, Q8WUK0); Cardiolipin synthase (CRLS1, Q9UJA2); Glycerol-3-phosphate acyltransferase

Genes in the diagram
GPAM

Metabolites
CDP-DG(16:0/22:5(7Z,10Z,13Z,16Z,19Z)); CDP-DG(18:1(9Z)/22:5(4Z,7Z,10Z,13Z,16Z)); Coenzyme A; Cytidine monophosphate; Cytidine triphosphate; Dihydroxyacetone phosphate; Glycerol 3-phosphate; Hydrogen Ion; LysoPA(18:1(9Z)/0:0); NAD; NADH; Oleoyl-CoA; Osbondoyl-CoA; PA(18:1(9Z)/22:5(4Z,7Z,10Z,13Z,16Z)); PG(16:0/16:0); PGP(18:1(9Z)/22:5(4Z,7Z,10Z,13Z,16Z)); Phosphate; Pyrophosphate; Water

References
PMID 16678169, PMID 21173190, PMID 22409430, PMID 18238778, PMID 16460752, PMID 24549054, PMID 7772607, PMID 14702039, PMID 17974005